One subsystem of Path2Models BMID000000140968, a genome-scale metabolic model of Escherichia coli (strain 55989 / EAEC): 6 reactions and 4 genes.
The model assigns no subsystems; reactions are grouped by the KEGG pathway of their KEGG reaction, so a group may be only a fragment of its pathway. Arrows are two-way because the pipeline did not curate directions.

1. R07771, EC 2.7.7.63
   AMP + a [lipoyl-carrier protein] N6-lipoyl-L-lysine <=> lipoyl-AMP(1-) + apoprotein  (intracellular)
   Genes: EC55989_5048

2. ATP:lipoate adenylyltransferase, EC 2.7.7.63
   H(+) + lipoate + ATP <=> diphosphate(3-) + lipoyl-AMP(1-)  (intracellular)
   Genes: EC55989_5048 or MetaCyc_GJOM_5123_MONOMER

3. lipoyl-[acp]:protein N6-lipoyltransferase, EC 2.3.1.181
   holo-[acyl-carrier protein] + a [lipoyl-carrier protein] N6-lipoyl-L-lysine <=> Lipoyl-[acp] + apoprotein  (intracellular)
   Genes: EC55989_0622

4. octanoyl-[acp]:sulfur sulfurtransferase, EC 2.8.1.8
   2 5'-deoxyadenosine + 2 L-methionine zwitterion + Lipoyl-[acp] <=> 2 S-adenosyl-L-methionine + 2 a sulfur acceptor + octanoyl-[acyl-carrier protein]  (intracellular)
   Genes: EC55989_0620

5. protein N6-(octanoyl)lysine:sulfur sulfurtransferase, EC 2.8.1.8
   2 5'-deoxyadenosine + 2 L-methionine zwitterion + a [lipoyl-carrier protein] N6-lipoyl-L-lysine <=> 2 S-adenosyl-L-methionine + Protein N6-(octanoyl)lysine + 2 a sulfur acceptor  (intracellular)
   Genes: EC55989_0620

6. octanoyl-[acp]:protein N6-octanoyltransferase, EC 2.3.1.181
   apoprotein + octanoyl-[acyl-carrier protein] <=> Protein N6-(octanoyl)lysine + holo-[acyl-carrier protein]  (intracellular)
   Genes: EC55989_0622

Subsystem: Lipoic acid metabolism